Glycine, serine and threonine metabolism in Bacillus infantis NRRL B-14911
Subsystem of 1367477.3 (emmamglass/ProbioticsAndWomensHealth), a genome-scale metabolic model of Bacillus infantis NRRL B-14911. It holds 31 reactions and 49 genes.
The model file names no subsystems; reactions are grouped by the subsystem or pathway that their identifiers have in BiGG, VMH, KEGG or MetaCyc, so a group may be only a fragment of its pathway.
Identifiers like bif:N288_20980 are KEGG genes, often of other species, which seem to stand in for this genome's matching genes.

1. Homoserine Dehydrogenase, EC 1.1.1.3
   L-Homoserine + NAD <-> L-Aspartate4-semialdehyde + NADH + H+  (cytosol)
   Genes: bif:N288_20980

2. Homoserine Dehydrogenase, EC 1.1.1.3
   NADP + L-Homoserine <-> NADPH + H+ + L-Aspartate4-semialdehyde  (cytosol)
   Genes: bif:N288_20980

3. Aspartate-Semialdehyde Dehydrogenase, EC 1.2.1.11
   4-Phospho-L-aspartate + NADPH + H+ <-> NADP + Phosphate + L-Aspartate4-semialdehyde  (cytosol)
   Genes: kci:CKCE_0405 or bif:N288_10020

4. L-2,4-diaminobutyrate:2-oxoglutarate 4-aminotransferase, EC 2.6.1.-, 2.6.1.76
   L-Glutamate + L-Aspartate4-semialdehyde <-> L-2,4-Diaminobutyrate + 2-Oxoglutarate  (cytosol)
   Genes: thk:CCZ27_04215

5. 3Php Transaminase, EC 2.6.1.52
   2-Oxoglutarate + phosphoserine <-> 3-Phosphonooxypyruvate + L-Glutamate  (cytosol)
   Genes: bif:N288_06850

6. Phosphoglycerate Dehydrogenase, EC 1.1.1.95
   NAD + 3-Phosphoglycerate <-> NADH + H+ + 3-Phosphonooxypyruvate  (cytosol)
   Genes: bif:N288_17270

7. N2-acetyl-L-2,4-diaminobutanoate amidohydrolase, EC 3.5.1.-, 3.5.1.125
   (2S)-2-acetamido-4-aminobutanoate + H2O <-> Acetate + L-2,4-Diaminobutyrate  (cytosol)
   Genes: daa:AKL17_0185

8. Creatine amidinohydrolase, EC 3.5.3.3
   Creatine + H2O -> Urea + Sarcosine  (cytosol)
   Genes: djj:COP05_06865 or mamo:A6B35_32655

9. ATP:L-homoserine O-phosphotransferase, EC 2.7.1.39
   ATP + L-Homoserine -> O-Phospho-L-homoserine + ADP + H+  (cytosol)
   Genes: dor:Desor_1647 or fmo:C4N19_09645 or hsw:Hsw_PA0101 or gry:D7I44_16270 or sku:Sulku_0028 or bif:N288_20970 or this:HZT40_22850 or brz:CFK38_03075

10. O-Phospho-L-homoserine phospho-lyase (adding water), EC 4.2.3.1, 4.2.99.2
   H2O + O-Phospho-L-homoserine -> Phosphate + L-Threonine  (cytosol)
   Genes: bif:N288_20975

11. L-serine dehydratase, EC 4.3.1.19
   L-Threonine -> NH3 + 2-Oxobutyrate  (cytosol)
   Genes: bif:N288_16335

12. L-Threonine:NAD+ oxidoreductase, EC 1.1.1.103
   NAD + L-Threonine <-> L-2-Amino-acetoacetate + NADH + H+  (cytosol)
   Genes: spib:G8759_17270

13. Acetyl-Coa:Glycine C-Acetyltransferase, EC 2.3.1.29
   Acetyl-CoA + Glycine <-> CoA + L-2-Amino-acetoacetate  (cytosol)
   Genes: bif:N288_11635

14. Threonine Aldolase, EC 4.1.2.5
   L-Threonine <-> Glycine + Acetaldehyde  (cytosol)
   Genes: bif:N288_06890 or pseg:D3H65_02750

15. Glycine-Cleavage Complex (Lipoylprotein), Mitochondrial, EC 1.4.4.2
   Lipoylprotein + Glycine + H+ <-> S-Aminomethyldihydrolipoylprotein + CO2  (cytosol)
   Genes: bif:N288_17980 or bif:N288_17975

16. S-Aminomethyldihydrolipoylprotein:(6S)-Tetrahydrofolate Aminomethyltransferase (Ammonia-Forming), EC 2.1.2.10
   Tetrahydrofolate + S-Aminomethyldihydrolipoylprotein <-> NH3 + 5-10-Methylenetetrahydrofolate + Dihydrolipolprotein  (cytosol)
   Genes: bif:N288_17985

17. 5,10-Methylenetetrahydrofolate:glycine hydroxymethyltransferase, EC 2.1.2.1
   L-Serine + Tetrahydrofolate <-> H2O + Glycine + 5-10-Methylenetetrahydrofolate  (cytosol)
   Genes: bif:N288_23760 or rgl:CS053_14505

18. Rxn0-5234.M.Chlamyexp.L-Allo-Threonine, EC 4.1.2.48, 4.1.2.49, 4.1.2.5
   L-Allothreonine <-> Glycine + Acetaldehyde  (cytosol)
   Genes: bif:N288_06890 or pseg:D3H65_02750

19. dihydrolipoylprotein:NAD+ oxidoreductase, EC 1.8.1.4
   Dihydrolipolprotein + NAD <-> NADH + H+ + Lipoylprotein  (cytosol)
   Genes: bif:N288_11530 or bif:N288_08800 or bif:N288_17735

20. Aspartate Kinase, EC 2.7.2.4
   ATP + L-Aspartate <-> ADP + 4-Phospho-L-aspartate  (cytosol)
   Genes: bif:N288_10025 or bif:N288_02845 or bif:N288_19375

21. Cystathionine gamma-lyase, EC 4.4.1.1
   Cystathionine + H2O -> NH3 + L-Cysteine + 2-Oxobutyrate  (cytosol)
   Genes: bif:N288_18655

22. D-Glycerate Dehydrogenase, EC 1.1.1.26, 1.1.1.29, 1.1.1.81
   NAD + Glycerate <-> Hydroxypyruvate + NADH + H+  (cytosol)
   Genes: bif:N288_22930 or kro:BVG79_p1000110 or bif:N288_20990 or arm:ART_1140

23. D-Glycerate Dehydrogenase, EC 1.1.1.79, 1.1.1.81
   NADP + Glycerate <-> NADPH + H+ + Hydroxypyruvate  (cytosol)
   Genes: arm:ART_1140

24. L-O-Phosphoserine phosphohydrolase, EC 3.1.3.3
   H2O + phosphoserine -> Phosphate + L-Serine  (cytosol)
   Genes: pow:IJ21_09870

25. L-Serine Ammonia-Lyase, EC 4.2.1.13, 4.3.1.17, 4.3.1.19
   L-Serine -> Pyruvate + NH3  (cytosol)
   Genes: bif:N288_11095 or bif:N288_16335 or bif:N288_11090

26. Tryptophan Synthase, EC 4.2.1.20
   L-Serine + Indoleglycerol phosphate <-> H2O + L-Tryptophan + Glyceraldehyde3-phosphate  (cytosol)
   Genes: bif:N288_15605 or bif:N288_15600

27. Cdp-Diacylglycerol:L-Serine 3-Phosphatidyltransferase, EC 2.7.8.8
   L-Serine + CDP-diacylglycerol <-> CMP + H+ + ps_BS  (cytosol)
   Genes: bif:N288_18610 or bif:N288_03560

28. Aminoacetone:Oxygen Oxidoreductase(Deaminating), EC 1.4.3.21, 1.4.3.4
   Aminoacetone + H2O + O2 -> NH3 + H2O2 + 2-Oxopropanal  (cytosol)
   Genes: bif:N288_11915

29. Betaine-Aldehyde Dehydrogenase, EC 1.2.1.8
   Betaine aldehyde + H2O + NAD <-> BET + NADH + 2 H+  (cytosol)
   Genes: hdi:HDIA_4710

30. P-Cumic Alcohol:Nadp+ Oxidoreductase, EC 1.2.1.8
   H2O + NADP + Betaine aldehyde <-> NADPH + 2 H+ + BET  (cytosol)
   Genes: hdi:HDIA_4710

31. R09800, EC 3.5.4.44
   Ectoine + H2O <-> (2S)-2-acetamido-4-aminobutanoate  (cytosol)
   Genes: bco:Bcell_3360